One subsystem of 46506.2062 (emmamglass/PATHGENN), a genome-scale metabolic model of Bacteroides stercoris: 8 reactions and 10 genes.
The model file names no subsystems; reactions are grouped by the subsystem or pathway that their identifiers have in BiGG, VMH, KEGG or MetaCyc, so a group may be only a fragment of its pathway.
Gene identifiers with a prefix, such as hpaz:K756_11830, appear to be sequence matches in KEGG and can belong to other species.

reaction | equation | compartment | EC | gene rule | PMID
(5-Glutamyl)-peptide:amino-acid 5-glutamyltransferase | R-S-Glutathione + H2O ⇌ R-S-Cysteinylglycine + L-Glutamate | cytosol | 2.3.2.2 | hpaz:K756_11830 | -
Glutathione Gamma-Glutamylaminopeptidase | H2O + GSH ⇌ L-Glutamate + Cys-Gly | cytosol | 2.3.2.2, 3.4.19.13 | hpaz:K756_11830 | -
Glutathione:L-Amino-Acid 5-Glutamyltransferase | L-Amino acid + GSH ⇌ (5-L-Glutamyl)-L-amino acid + Cys-Gly | cytosol | 2.3.2.2 | hpaz:K756_11830 | -
L-cysteinylglycine dipeptidase | H2O + Cys-Gly ⇌ Glycine + L-Cysteine | cytosol | 3.4.11.1, 3.4.11.2, 3.4.11.23 | selt:BCS37_04265 or bun:Bun01g_19600 or asx:CDL62_03600 or nco:AAW31_09975 or bhf:C3V43_11740 | -
Cytosol Aminopeptidase | H2O + R-S-Cysteinylglycine ⇌ R-S-Alanine + Glycine | cytosol | 3.4.11.1, 3.4.11.2, 3.4.11.23 | selt:BCS37_04265 or bun:Bun01g_19600 or asx:CDL62_03600 or nco:AAW31_09975 or bhf:C3V43_11740 | -
Isocitrate Dehydrogenase (Nadp+) | NADP + Isocitrate → NADPH + CO2 + 2-Oxoglutarate | cytosol | 1.1.1.42 | bun:Bun01g_37710 | -
GLUTATHIONE PEROXIDASE 6 | H2O2 + 2 GSH → 2 H2O + Oxidized glutathione | cytosol | 1.11.1.9 | kfv:AS188_04365 or apm:HIMB5_00006620 | -
Glutathione Reductase (Nadph) | NADPH + H+ + Oxidized glutathione ⇌ NADP + 2 GSH | cytosol | 1.6.4.2, 1.8.1.7 | llm:llmg_2331 | -

Subsystem: Glutathione metabolism